A KEGG organism pathway
Organism: Flavobacterium cyclinae (Prokaryotes > Bacteria > Bacteroidota > Flavobacterium) (part 2 of 2)
The steps and any description are KEGG's general ones. This genome's genes are matched to them by orthology.

## Further reactions
D-Glyceraldehyde 3-phosphate + Pyruvate <=> 1-Deoxy-D-xylulose 5-phosphate. Pyruvate + D-Glyceraldehyde 3-phosphate <=> 1-Deoxy-D-xylulose 5-phosphate + CO2 (R05636, EC 2.2.1.7). Catalysed by 1-deoxy-D-xylulose-5-phosphate synthase: LOS86_12640.
Anthranilate <=> Anthraniloyl-CoA. ATP + Anthranilate + CoA <=> AMP + Diphosphate + Anthraniloyl-CoA (R00982, EC 6.2.1.32). Catalysed by 2-aminobenzoate-CoA ligase: LOS86_07880.
Anthraniloyl-CoA <=> 2-Methylquinolin-4-ol. Anthraniloyl-CoA + 2 Malonyl-CoA <=> 2-Methylquinolin-4-ol + 3 CO2 + 3 CoA (R12049, EC 2.3.1.-). Catalysed by acyl carrier protein: LOS86_13255.
Indoleglycerol phosphate <=> Indole. Indoleglycerol phosphate <=> Indole + D-Glyceraldehyde 3-phosphate (R02340, EC 4.2.1.20). Catalysed by tryptophan synthase alpha chain: trpA; tryptophan synthase beta chain: trpB.
L-Methionine <=> S-Adenosyl-L-methionine. Orthophosphate + Diphosphate + S-Adenosyl-L-methionine <=> ATP + L-Methionine + H2O (R00177, EC 2.5.1.6). Catalysed by S-adenosylmethionine synthetase: metK (LOS86_12185).
ADP-glucose <=> Amylose. ADP-glucose + Amylose <=> ADP + Amylose (R02421, EC 2.4.1.21). Catalysed by starch synthase: LOS86_01245.
L-Serine <=> O-Acetyl-L-serine. L-Serine + Acetyl-CoA <=> O-Acetyl-L-serine + CoA (R00586, EC 2.3.1.30). Catalysed by serine O-acetyltransferase: LOS86_11010.
Ammonia <=> L-Glutamine. ATP + L-Glutamate + Ammonia <=> ADP + Orthophosphate + L-Glutamine (R00253, EC 6.3.1.2). Catalysed by glutamine synthetase: LOS86_09615.
L-Glutamine <=> Carbamoyl phosphate. 2 ATP + L-Glutamine + HCO3- + H2O <=> 2 ADP + Orthophosphate + L-Glutamate + Carbamoyl phosphate (R00575, EC 6.3.5.5). Catalysed by carbamoyl-phosphate synthase large subunit: carB (LOS86_04470); carbamoyl-phosphate synthase small subunit: carA (LOS86_11475).
Canthaxanthin <=> Phoenicoxanthin. Canthaxanthin + 2 Reduced ferredoxin + H+ + Oxygen <=> Phoenicoxanthin + 2 Oxidized ferredoxin + H2O (R07568, EC 1.14.15.24). Catalysed by beta-carotene 3-hydroxylase: LOS86_09715.
Phoenicoxanthin <=> Astaxanthin. Phoenicoxanthin + 2 Reduced ferredoxin + H+ + Oxygen <=> Astaxanthin + 2 Oxidized ferredoxin + H2O (R07572, EC 1.14.15.24). Catalysed by beta-carotene 3-hydroxylase: LOS86_09715.
L-Arogenate <=> L-Phenylalanine. L-Arogenate <=> L-Phenylalanine + H2O + CO2 (R00691, EC 4.2.1.51). Catalysed by prephenate dehydratase: LOS86_12135.
trans,trans-Farnesyl diphosphate <=> di-trans,poly-cis-Undecaprenyl diphosphate. trans,trans-Farnesyl diphosphate + 8 Isopentenyl diphosphate <=> di-trans,poly-cis-Undecaprenyl diphosphate + 8 Diphosphate (R06447, EC 2.5.1.31). Catalysed by undecaprenyl diphosphate synthase: LOS86_02185.
trans,trans-Farnesyl diphosphate <=> all-trans-Octaprenyl diphosphate. trans,trans-Farnesyl diphosphate + 5 Isopentenyl diphosphate <=> all-trans-Octaprenyl diphosphate + 5 Diphosphate (R09248, EC 2.5.1.90). Catalysed by octaprenyl-diphosphate synthase: LOS86_02595.
Acyl-carrier protein + Malonyl-CoA <=> Malonyl-[acyl-carrier protein]. Malonyl-CoA + Acyl-carrier protein <=> CoA + Malonyl-[acyl-carrier protein] (R01626, EC 2.3.1.39). Catalysed by [acyl-carrier-protein] S-malonyltransferase: fabD (LOS86_02350).
Acetyl-CoA <=> Malonyl-CoA. ATP + Acetyl-CoA + HCO3- <=> ADP + Orthophosphate + Malonyl-CoA (R00742, EC 6.4.1.2). Catalysed by acetyl-CoA carboxylase, biotin carboxylase subunit: accC (LOS86_13005); acetyl-CoA carboxylase carboxyl transferase subunit alpha: LOS86_04575; acetyl-CoA carboxylase carboxyl transferase subunit beta: accD (LOS86_12330); acetyl-CoA carboxylase biotin carboxyl carrier protein: accB (LOS86_13010).
Acetate <=> Acetyl-CoA. ATP + Acetate + CoA <=> AMP + Diphosphate + Acetyl-CoA (R00235, EC 6.2.1.1). Catalysed by acetyl-CoA synthetase: acs (LOS86_07825).
Propanoyl-CoA + Acetyl-CoA <=> 2-Methylacetoacetyl-CoA. Propanoyl-CoA + Acetyl-CoA <=> CoA + 2-Methylacetoacetyl-CoA (R00927, EC 2.3.1.16). Catalysed by acetyl-CoA acyltransferase: LOS86_08325.
Acetaldehyde <=> Acetate. Acetaldehyde + NADP+ + H2O <=> Acetate + NADPH + H+ (R00711, EC 1.2.1.-). Catalysed by aldehyde dehydrogenase: LOS86_06015.
Malonyl-CoA <=> Dodecanoyl-[acyl-carrier protein]. Malonyl-CoA + Acetyl-CoA <=> Dodecanoyl-[acyl-carrier protein] (R11671). Catalysed by 3-oxoacyl-[acyl-carrier protein] reductase: fabG (LOS86_09435); [acyl-carrier-protein] S-malonyltransferase: fabD.
4-Hydroxybenzoyl-CoA <=> 4-Hydroxybenzoate. 4-Hydroxybenzoyl-CoA + H2O <=> 4-Hydroxybenzoate + CoA (R01301, EC 3.1.2.23). Catalysed by 4-hydroxybenzoyl-CoA thioesterase: LOS86_07885.
L-Aspartate <=> Oxaloacetate. L-Aspartate + 2-Oxoglutarate <=> Oxaloacetate + L-Glutamate (R00355, EC 2.6.1.1). Catalysed by aspartate aminotransferase: LOS86_02375, LOS86_10185.
Oxaloacetate <=> Phosphoenolpyruvate. ATP + Oxaloacetate <=> ADP + Phosphoenolpyruvate + CO2 (R00341, EC 4.1.1.49). Catalysed by phosphoenolpyruvate carboxykinase (ATP): pckA (LOS86_01505).
Pyruvate <=> Phosphoenolpyruvate. ATP + Pyruvate <=> ADP + Phosphoenolpyruvate (R00200, EC 2.7.1.40). Catalysed by pyruvate kinase: pyk (LOS86_13275).
Pyruvate <=> Acetyl-CoA. Pyruvate + CoA + NAD+ <=> Acetyl-CoA + CO2 + NADH + H+ (R00209, EC 1.2.1.104). Catalysed by pyruvate dehydrogenase E1 component subunit alpha: pdhA (LOS86_11870); pyruvate dehydrogenase E1 component subunit beta: LOS86_12255; dihydrolipoyl dehydrogenase: lpdA; pyruvate dehydrogenase E2 component (dihydrolipoyllysine-residue acetyltransferase): LOS86_11865.
Sinapyl alcohol <=> Syringyl lignin (R03919, EC 1.11.1.21). Catalysed by catalase-peroxidase: katG (LOS86_06600).
L-Tyrosine <=> 3-(4-Hydroxyphenyl)pyruvate. L-Tyrosine + 2-Oxoglutarate <=> 3-(4-Hydroxyphenyl)pyruvate + L-Glutamate (R00734, EC 2.6.1.1, 2.6.1.9). Catalysed by aspartate aminotransferase: LOS86_02375, LOS86_10185; histidinol-phosphate aminotransferase: hisC.
L-Tyrosine <=> Tyramine. L-Tyrosine <=> Tyramine + CO2 (R00736, EC 4.1.1.25). Catalysed by tyrosine decarboxylase / aspartate 1-decarboxylase: LOS86_13350.
Coniferyl alcohol <=> Guaiacyl lignin (R02596, EC 1.11.1.21). Catalysed by catalase-peroxidase: katG.
4-Coumaryl alcohol <=> p-Hydroxyphenyl lignin (R04007, EC 1.11.1.21). Catalysed by catalase-peroxidase: katG.
all-trans-Neurosporene <=> beta-Zeacarotene (R04801, EC 5.5.1.19). Catalysed by lycopene beta-cyclase: LOS86_00795.
Dimethylallyl diphosphate <=> tRNA containing 6-isopentenyladenosine. Dimethylallyl diphosphate + tRNA adenine <=> Diphosphate + tRNA containing 6-isopentenyladenosine (R01122, EC 2.5.1.75). Catalysed by tRNA dimethylallyltransferase: miaA (LOS86_09170).
L-Valine <=> 3-Methyl-2-oxobutanoic acid. L-Valine + H2O + NAD+ <=> 3-Methyl-2-oxobutanoic acid + Ammonia + NADH + H+ (R01434, EC 1.4.1.9). Catalysed by leucine dehydrogenase: LOS86_08555.
L-Isoleucine <=> (S)-3-Methyl-2-oxopentanoic acid. L-Isoleucine + NAD+ + H2O <=> (S)-3-Methyl-2-oxopentanoic acid + Ammonia + NADH + H+ (R02196, EC 1.4.1.9). Catalysed by leucine dehydrogenase: LOS86_08555.
2-Oxoglutarate <=> Succinyl-CoA. 2-Oxoglutarate + CoA + NAD+ <=> Succinyl-CoA + CO2 + NADH + H+ (R08549, EC 1.2.1.105). Catalysed by 2-oxoglutarate dehydrogenase E1 component: LOS86_01345; dihydrolipoyl dehydrogenase: lpdA; 2-oxoglutarate dehydrogenase E2 component (dihydrolipoamide succinyltransferase): odhB (LOS86_01350), LOS86_10075.
Uroporphyrinogen I <=> Coproporphyrinogen I. Uroporphyrinogen I <=> Coproporphyrinogen I + 4 CO2 (R04972, EC 4.1.1.37). Catalysed by uroporphyrinogen decarboxylase: hemE.
Heme <=> Heme O. Heme + H2O + trans,trans-Farnesyl diphosphate <=> Heme O + Diphosphate (R07411, EC 2.5.1.141). Catalysed by heme o synthase: cyoE (LOS86_02080).
Heme O <=> Heme A. Heme O + H2O + 2 Acceptor <=> Heme A + 2 Reduced acceptor (R07412, EC 1.17.99.9). Catalysed by heme a synthase: LOS86_10510.
3-Phospho-D-glycerate <=> 3-Phospho-D-glyceroyl phosphate. ATP + 3-Phospho-D-glycerate <=> ADP + 3-Phospho-D-glyceroyl phosphate (R01512, EC 2.7.2.3). Catalysed by phosphoglycerate kinase: LOS86_00155.
3-Phospho-D-glycerate <=> 3-Phosphonooxypyruvate. 3-Phospho-D-glycerate + NAD+ <=> 3-Phosphonooxypyruvate + NADH + H+ (R01513, EC 1.1.1.95). Catalysed by D-3-phosphoglycerate dehydrogenase / 2-oxoglutarate reductase: LOS86_01050, LOS86_09960.
L-Serine <=> Pyruvate. L-Serine <=> Pyruvate + Ammonia (R00220, EC 4.3.1.17, 4.3.1.19). Catalysed by L-serine dehydratase: LOS86_05770; threonine dehydratase: ilvA (LOS86_06575).
L-Serine <=> O-Phospho-L-serine. O-Phospho-L-serine + H2O <=> L-Serine + Orthophosphate (R00582, EC 3.1.3.3). Catalysed by phosphoserine phosphatase: serB (LOS86_06480).
O-Phospho-L-serine <=> 3-Phosphonooxypyruvate. O-Phospho-L-serine + 2-Oxoglutarate <=> 3-Phosphonooxypyruvate + L-Glutamate (R04173, EC 2.6.1.52). Catalysed by phosphoserine aminotransferase: serC (LOS86_09955).
L-Serine <=> L-Cysteine. L-Serine + Hydrogen sulfide <=> L-Cysteine + H2O (R00891, EC 4.2.1.22). Catalysed by cystathionine beta-synthase: LOS86_03510, LOS86_06270.
L-Serine <=> L-Cystathionine. L-Serine + L-Homocysteine <=> L-Cystathionine + H2O (R01290, EC 4.2.1.22). Catalysed by cystathionine beta-synthase: LOS86_03510, LOS86_06270.
L-Cystathionine <=> L-Homocysteine. L-Cystathionine + H2O <=> L-Homocysteine + Ammonia + Pyruvate (R01286, EC 4.4.1.13). Catalysed by cysteine-S-conjugate beta-lyase: LOS86_13400.
L-Homocysteine <=> L-Methionine. 5-Methyltetrahydrofolate + L-Homocysteine <=> Tetrahydrofolate + L-Methionine (R00946, EC 2.1.1.13). Catalysed by 5-methyltetrahydrofolate--homocysteine methyltransferase: metH (LOS86_12155).
2-Oxo-5-methylthiopentanoic acid <=> Homomethionine. 2-Oxo-5-methylthiopentanoic acid + L-Amino acid <=> Homomethionine + 2-Oxo acid (R08622, EC 2.6.1.-). Catalysed by branched-chain amino acid aminotransferase: LOS86_04255, LOS86_06550, LOS86_09040.
2-Phospho-D-glycerate <=> Phosphoenolpyruvate. 2-Phospho-D-glycerate <=> Phosphoenolpyruvate + H2O (R00658, EC 4.2.1.11). Catalysed by enolase 1/2/3: eno (LOS86_11470).
2-Phospho-D-glycerate <=> 3-Phospho-D-glycerate (R01518, EC 5.4.2.12). Catalysed by 2,3-bisphosphoglycerate-independent phosphoglycerate mutase: gpmI (LOS86_02515).
Ammonia <=> L-Glutamine. L-Glutamine + H2O <=> L-Glutamate + Ammonia (R00256, EC 3.5.1.2, 6.3.5.5). Catalysed by glutaminase: LOS86_10560; carbamoyl-phosphate synthase large subunit: carB; carbamoyl-phosphate synthase small subunit: carA.
L-Proline <=> (S)-1-Pyrroline-5-carboxylate. L-Proline + Quinone <=> (S)-1-Pyrroline-5-carboxylate + Hydroquinone (R01253, EC 1.5.5.2). Catalysed by proline dehydrogenase: LOS86_08090.
CDP-diacylglycerol <=> Phosphatidylserine. CDP-diacylglycerol + L-Serine <=> CMP + Phosphatidylserine (R01800, EC 2.7.8.8). Catalysed by CDP-diacylglycerol---serine O-phosphatidyltransferase: LOS86_10970.
Phosphatidylserine <=> Phosphatidylethanolamine. Phosphatidylserine <=> Phosphatidylethanolamine + CO2 (R02055, EC 4.1.1.65). Catalysed by phosphatidylserine decarboxylase: LOS86_04495.
Phosphatidate <=> CDP-diacylglycerol. CTP + Phosphatidate <=> Diphosphate + CDP-diacylglycerol (R01799, EC 2.7.7.41). Catalysed by phosphatidate cytidylyltransferase: LOS86_04500.
Phosphatidate <=> 1-Acyl-sn-glycerol 3-phosphate. Phosphatidate + CoA <=> 1-Acyl-sn-glycerol 3-phosphate + Acyl-CoA (R02241, EC 2.3.1.51). Catalysed by 1-acyl-sn-glycerol-3-phosphate acyltransferase: LOS86_00555, LOS86_00775.
1,2-Diacyl-sn-glycerol <=> Phosphatidate. ATP + 1,2-Diacyl-sn-glycerol <=> ADP + Phosphatidate (R02240, EC 2.7.1.107). Catalysed by diacylglycerol kinase (ATP): LOS86_08630.
ADP <=> ATP. ATP + NDP <=> ADP + Nucleoside triphosphate (R00331, EC 2.7.4.6). Catalysed by nucleoside-diphosphate kinase: LOS86_10005.
L-Ornithine <=> L-Glutamate 5-semialdehyde. L-Ornithine + 2-Oxoglutarate <=> L-Glutamate 5-semialdehyde + L-Glutamate (R00667, EC 2.6.1.13). Catalysed by ornithine--oxo-acid transaminase: rocD (LOS86_09825).
sn-Glycerol 3-phosphate <=> Glycerone phosphate. sn-Glycerol 3-phosphate + NAD+ <=> Glycerone phosphate + NADH + H+ (R00842, EC 1.1.1.94). Catalysed by glycerol-3-phosphate dehydrogenase (NAD(P)+): LOS86_13455.
sn-Glycerol 3-phosphate <=> Glycerone phosphate. sn-Glycerol 3-phosphate + NADP+ <=> Glycerone phosphate + NADPH + H+ (R00844, EC 1.1.1.94). Catalysed by glycerol-3-phosphate dehydrogenase (NAD(P)+): LOS86_13455.
D-Ribulose 5-phosphate <=> D-Xylulose 5-phosphate (R01529, EC 5.1.3.1). Catalysed by ribulose-phosphate 3-epimerase: rpe (LOS86_02750).
2-Polyprenyl-6-methoxy-1,4-benzoquinone <=> 2-Polyprenyl-3-methyl-6-methoxy-1,4-benzoquinone. 2-Polyprenyl-6-methoxy-1,4-benzoquinone + S-Adenosyl-L-methionine <=> 2-Polyprenyl-3-methyl-6-methoxy-1,4-benzoquinone + S-Adenosyl-L-homocysteine (R08774). Catalysed by demethylmenaquinone methyltransferase / 2-methoxy-6-polyprenyl-1,4-benzoquinol methylase: ubiE.
D-Fructose 6-phosphate <=> D-Fructose 1,6-bisphosphate. ATP + D-Fructose 6-phosphate <=> ADP + D-Fructose 1,6-bisphosphate (R00756, EC 2.7.1.11). Catalysed by 6-phosphofructokinase 1: pfkA (LOS86_06410).
D-Fructose 1,6-bisphosphate <=> Glycerone phosphate + D-Glyceraldehyde 3-phosphate (R01068, EC 4.1.2.13). Catalysed by fructose-bisphosphate aldolase, class II: fbaA (LOS86_12325).
D-Glyceraldehyde 3-phosphate <=> Glycerone phosphate (R01015, EC 5.3.1.1). Catalysed by triosephosphate isomerase (TIM): tpiA (LOS86_05360).
D-Glyceraldehyde 3-phosphate <=> 3-Phospho-D-glyceroyl phosphate. D-Glyceraldehyde 3-phosphate + Orthophosphate + NAD+ <=> 3-Phospho-D-glyceroyl phosphate + NADH + H+ (R01061, EC 1.2.1.12). Catalysed by glyceraldehyde 3-phosphate dehydrogenase (phosphorylating): gap (LOS86_03685), LOS86_03870, gap (LOS86_06415).
D-Glyceraldehyde 3-phosphate + D-Fructose 6-phosphate <=> D-Erythrose 4-phosphate + D-Xylulose 5-phosphate. D-Fructose 6-phosphate + D-Glyceraldehyde 3-phosphate <=> D-Erythrose 4-phosphate + D-Xylulose 5-phosphate (R01067, EC 2.2.1.1). Catalysed by transketolase: LOS86_04550, LOS86_04555.
D-Glyceraldehyde 3-phosphate + Sedoheptulose 7-phosphate <=> D-Xylulose 5-phosphate + D-Ribose 5-phosphate. Sedoheptulose 7-phosphate + D-Glyceraldehyde 3-phosphate <=> D-Ribose 5-phosphate + D-Xylulose 5-phosphate (R01641, EC 2.2.1.1). Catalysed by transketolase: LOS86_04550, LOS86_04555.
D-Ribose 5-phosphate <=> 5-Phospho-alpha-D-ribose 1-diphosphate. ATP + D-Ribose 5-phosphate <=> AMP + 5-Phospho-alpha-D-ribose 1-diphosphate (R01049, EC 2.7.6.1). Catalysed by ribose-phosphate pyrophosphokinase: LOS86_13075.
D-Ribose 5-phosphate <=> D-Ribulose 5-phosphate (R01056, EC 5.3.1.6). Catalysed by ribose 5-phosphate isomerase B: rpiB (LOS86_00265).
D-Glyceraldehyde 3-phosphate + Sedoheptulose 7-phosphate <=> D-Erythrose 4-phosphate + D-Fructose 6-phosphate. Sedoheptulose 7-phosphate + D-Glyceraldehyde 3-phosphate <=> D-Erythrose 4-phosphate + D-Fructose 6-phosphate (R08575, EC 2.2.1.2). Catalysed by transaldolase: fsa (LOS86_05825).
D-Fructose 6-phosphate <=> D-Fructose 1,6-bisphosphate. D-Fructose 1,6-bisphosphate + H2O <=> D-Fructose 6-phosphate + Orthophosphate (R00762, EC 3.1.3.11). Catalysed by fructose-1,6-bisphosphatase I: fbp (LOS86_12810).
2-Oxoadipate <=> Glutaryl-CoA. 2-Oxoadipate + CoA + NAD+ <=> Glutaryl-CoA + CO2 + NADH + H+ (R01933, EC 1.2.1.-). Catalysed by dihydrolipoyl dehydrogenase: lpdA; 2-oxoglutarate dehydrogenase E2 component (dihydrolipoamide succinyltransferase): odhB, LOS86_10075.
Glutaryl-CoA <=> Crotonoyl-CoA. Glutaryl-CoA + Electron-transferring flavoprotein <=> Crotonoyl-CoA + Reduced electron-transferring flavoprotein + CO2 (R02488, EC 1.3.8.6). Catalysed by glutaryl-CoA dehydrogenase: LOS86_01670.
Indole <=> L-Tryptophan. L-Serine + Indole <=> L-Tryptophan + H2O (R00674, EC 4.2.1.20). Catalysed by tryptophan synthase alpha chain: trpA; tryptophan synthase beta chain: trpB.
L-Arginine <=> Agmatine. L-Arginine <=> Agmatine + CO2 (R00566, EC 4.1.1.19). Catalysed by arginine decarboxylase: LOS86_08100.
Agmatine <=> Putrescine. Agmatine + H2O <=> Putrescine + Urea (R01157, EC 3.5.3.11). Catalysed by agmatinase: LOS86_12060.
Propanoyl-CoA <=> (S)-Methylmalonyl-CoA. ATP + Propanoyl-CoA + HCO3- <=> ADP + Orthophosphate + (S)-Methylmalonyl-CoA (R01859, EC 6.4.1.3). Catalysed by propionyl-CoA carboxylase beta subunit: LOS86_09975.
Isocitrate <=> Oxalosuccinate. Isocitrate + NADP+ <=> Oxalosuccinate + NADPH + H+ (R01899, EC 1.1.1.42). Catalysed by isocitrate dehydrogenase: LOS86_04995, LOS86_12980.
Oxalosuccinate <=> 2-Oxoglutarate. Oxalosuccinate <=> 2-Oxoglutarate + CO2 (R00268, EC 1.1.1.42). Catalysed by isocitrate dehydrogenase: LOS86_04995, LOS86_12980.
(S)-Malate <=> Oxaloacetate. (S)-Malate + Quinone <=> Oxaloacetate + Hydroquinone (R00361, EC 1.1.5.4). Catalysed by malate dehydrogenase (quinone): mqo (LOS86_10435).
(S)-Malate <=> Fumarate. (S)-Malate <=> Fumarate + H2O (R01082, EC 4.2.1.2). Catalysed by fumarate hydratase, class I: LOS86_00630.
D-Glucose 1-phosphate <=> alpha-D-Glucose 6-phosphate (R00959, EC 5.4.2.2). Catalysed by phosphoglucomutase: LOS86_04405.
alpha-D-Glucose 6-phosphate <=> beta-D-Glucose 6-phosphate (R02739, EC 5.3.1.9). Catalysed by glucose-6-phosphate isomerase: pgi (LOS86_13305).
alpha-D-Glucose 6-phosphate <=> beta-D-Fructose 6-phosphate (R02740, EC 5.3.1.9). Catalysed by glucose-6-phosphate isomerase: pgi.
alpha-D-Glucose 6-phosphate <=> D-Fructose 6-phosphate (R13199, EC 5.3.1.9). Catalysed by glucose-6-phosphate isomerase: pgi.
D-Glucose 1-phosphate <=> D-Glucose 6-phosphate (R08639, EC 5.4.2.2). Catalysed by phosphoglucomutase: LOS86_04405.
D-Glucose 6-phosphate <=> D-Fructose 6-phosphate (R00771, EC 5.3.1.9). Catalysed by glucose-6-phosphate isomerase: pgi.
Succinate <=> Succinyl-CoA. ATP + Succinate + CoA <=> ADP + Orthophosphate + Succinyl-CoA (R00405, EC 6.2.1.5). Catalysed by succinyl-CoA synthetase alpha subunit: sucD (LOS86_08460); succinyl-CoA synthetase beta subunit: sucC (LOS86_09490).
Succinate <=> Fumarate. Quinone + Succinate <=> Hydroquinone + Fumarate (R02164, EC 1.3.5.1). Catalysed by succinate dehydrogenase flavoprotein subunit: LOS86_13165; succinate dehydrogenase iron-sulfur subunit: LOS86_13160.
L-Threonine <=> Glycine. L-Threonine <=> Glycine + Acetaldehyde (R00751, EC 4.1.2.48). Catalysed by threonine aldolase: LOS86_06250.
L-Threonine <=> 2-Oxobutanoate. L-Threonine <=> 2-Oxobutanoate + Ammonia (R00996, EC 4.3.1.19). Catalysed by threonine dehydratase: ilvA.
Links Echinenone and 3'-Hydroxyechinenone. Echinenone + 2 Reduced ferredoxin + H+ + Oxygen <=> 3'-Hydroxyechinenone + 2 Oxidized ferredoxin + H2O (R07561, EC 1.14.15.24). Catalysed by beta-carotene 3-hydroxylase: LOS86_09715.
Links 3'-Hydroxyechinenone and Adonixanthin. 3'-Hydroxyechinenone + 2 Reduced ferredoxin + H+ + Oxygen <=> Adonixanthin + 2 Oxidized ferredoxin + H2O (R07569, EC 1.14.15.24). Catalysed by beta-carotene 3-hydroxylase: LOS86_09715.
Echinenone <=> 3-Hydroxyechinenone. Echinenone + 2 Reduced ferredoxin + H+ + Oxygen <=> 3-Hydroxyechinenone + 2 Oxidized ferredoxin + H2O (R07562, EC 1.14.15.24). Catalysed by beta-carotene 3-hydroxylase: LOS86_09715.
3-Hydroxyechinenone <=> Adonixanthin. 3-Hydroxyechinenone + 2 Reduced ferredoxin + H+ + Oxygen <=> Adonixanthin + 2 Oxidized ferredoxin + H2O (R07570, EC 1.14.15.24). Catalysed by beta-carotene 3-hydroxylase: LOS86_09715.
Fe-coproporphyrin III <=> Coproporphyrin III. Fe-coproporphyrin III + 2 H+ <=> Coproporphyrin III + Fe2+ (R11329, EC 4.99.1.9). Catalysed by protoporphyrin/coproporphyrin ferrochelatase: hemH.
Aminofructose 6-phosphate <=> Iminoerythrose 4-phosphate. Aminofructose 6-phosphate + D-Ribose 5-phosphate <=> Iminoerythrose 4-phosphate + Sedoheptulose 7-phosphate (R06590, EC 2.2.1.1). Catalysed by transketolase: LOS86_04550, LOS86_04555.
AMP <=> ADP. ATP + AMP <=> 2 ADP (R00127, EC 2.7.4.3). Catalysed by adenylate kinase: LOS86_11730.
IMP <=> 1-(5'-Phosphoribosyl)-5-formamido-4-imidazolecarboxamide. IMP + H2O <=> 1-(5'-Phosphoribosyl)-5-formamido-4-imidazolecarboxamide (R01127, EC 3.5.4.10). Catalysed by phosphoribosylaminoimidazolecarboxamide formyltransferase / IMP cyclohydrolase: purH (LOS86_12350).
IMP <=> Xanthosine 5'-phosphate. IMP + NAD+ + H2O <=> Xanthosine 5'-phosphate + NADH + H+ (R01130, EC 1.1.1.205). Catalysed by IMP dehydrogenase: guaB (LOS86_05060).
Xanthosine 5'-phosphate <=> Xanthine. Xanthosine 5'-phosphate + Diphosphate <=> Xanthine + 5-Phospho-alpha-D-ribose 1-diphosphate (R02142, EC 2.4.2.8). Catalysed by hypoxanthine phosphoribosyltransferase: hpt (LOS86_11735).
Xanthosine 5'-phosphate <=> Xanthosine. Xanthosine 5'-phosphate + H2O <=> Xanthosine + Orthophosphate (R02719, EC 3.1.3.5). Catalysed by 5'-nucleotidase: LOS86_09250; 5'/3'-nucleotidase: surE (LOS86_12390).
Xanthosine <=> Xanthine. Xanthosine + Orthophosphate <=> Xanthine + alpha-D-Ribose 1-phosphate (R02297, EC 2.4.2.1). Catalysed by purine-nucleoside phosphorylase: LOS86_03675.
L-Asparagine <=> L-Aspartate. L-Asparagine + H2O <=> L-Aspartate + Ammonia (R00485, EC 3.5.1.1). Catalysed by L-asparaginase: LOS86_01370.
L-Asparagine <=> L-Aspartate. ATP + L-Aspartate + L-Glutamine + H2O <=> AMP + Diphosphate + L-Asparagine + L-Glutamate (R00578, EC 6.3.5.4). Catalysed by asparagine synthase (glutamine-hydrolysing): asnB (LOS86_10260).
5-Phosphoribosylamine <=> 5-Phospho-alpha-D-ribose 1-diphosphate. 5-Phosphoribosylamine + Diphosphate + L-Glutamate <=> L-Glutamine + 5-Phospho-alpha-D-ribose 1-diphosphate + H2O (R01072, EC 2.4.2.14). Catalysed by amidophosphoribosyltransferase: LOS86_13215.
L-Leucine <=> 4-Methyl-2-oxopentanoate. L-Leucine + H2O + NAD+ <=> 4-Methyl-2-oxopentanoate + Ammonia + NADH + H+ (R01088, EC 1.4.1.9). Catalysed by leucine dehydrogenase: LOS86_08555.
L-Leucine <=> 4-Methyl-2-oxopentanoate. L-Leucine + 2-Oxoglutarate <=> 4-Methyl-2-oxopentanoate + L-Glutamate (R01090, EC 2.6.1.42). Catalysed by branched-chain amino acid aminotransferase: LOS86_04255, LOS86_06550, LOS86_09040.
Butanoyl-CoA <=> Crotonoyl-CoA. Butanoyl-CoA + NAD+ <=> Crotonoyl-CoA + NADH + H+ (R01171, EC 1.3.1.44). Catalysed by enoyl-[acyl-carrier protein] reductase / trans-2-enoyl-CoA reductase (NAD+): LOS86_09205.
N-Acetylornithine <=> N-Acetyl-L-glutamate 5-semialdehyde. N-Acetylornithine + 2-Oxoglutarate <=> N-Acetyl-L-glutamate 5-semialdehyde + L-Glutamate (R02283, EC 2.6.1.11). Catalysed by acetylornithine/N-succinyldiaminopimelate aminotransferase: LOS86_10385.
(S)-3-Hydroxybutanoyl-CoA <=> Crotonoyl-CoA. (S)-3-Hydroxybutanoyl-CoA <=> Crotonoyl-CoA + H2O (R03026, EC 4.2.1.150). Catalysed by short-chain-enoyl-CoA hydratase: LOS86_00755.
5-Phosphoribosylamine <=> 5'-Phosphoribosylglycinamide. ATP + 5-Phosphoribosylamine + Glycine <=> ADP + Orthophosphate + 5'-Phosphoribosylglycinamide (R04144, EC 6.3.4.13). Catalysed by phosphoribosylamine---glycine ligase: purD (LOS86_00440).
5'-Phosphoribosylglycinamide <=> 5'-Phosphoribosyl-N-formylglycinamide. 10-Formyltetrahydrofolate + 5'-Phosphoribosylglycinamide <=> Tetrahydrofolate + 5'-Phosphoribosyl-N-formylglycinamide (R04325, EC 2.1.2.2). Catalysed by phosphoribosylglycinamide formyltransferase 1: LOS86_13250.
5'-Phosphoribosyl-N-formylglycinamide <=> 2-(Formamido)-N1-(5'-phosphoribosyl)acetamidine. ATP + 5'-Phosphoribosyl-N-formylglycinamide + L-Glutamine + H2O <=> ADP + Orthophosphate + 2-(Formamido)-N1-(5'-phosphoribosyl)acetamidine + L-Glutamate (R04463, EC 6.3.5.3). Catalysed by phosphoribosylformylglycinamidine synthase: purL (LOS86_08300).
2-(Formamido)-N1-(5'-phosphoribosyl)acetamidine <=> Aminoimidazole ribotide. ATP + 2-(Formamido)-N1-(5'-phosphoribosyl)acetamidine <=> ADP + Orthophosphate + Aminoimidazole ribotide (R04208, EC 6.3.3.1). Catalysed by phosphoribosylformylglycinamidine cyclo-ligase: LOS86_09590.
Aminoimidazole ribotide <=> 5-Carboxyamino-1-(5-phospho-D-ribosyl)imidazole. ATP + Aminoimidazole ribotide + HCO3- <=> ADP + Orthophosphate + 5-Carboxyamino-1-(5-phospho-D-ribosyl)imidazole (R07404, EC 6.3.4.18). Catalysed by 5-(carboxyamino)imidazole ribonucleotide synthase: LOS86_11745.
5-Carboxyamino-1-(5-phospho-D-ribosyl)imidazole <=> 1-(5-Phospho-D-ribosyl)-5-amino-4-imidazolecarboxylate (R07405, EC 5.4.99.18). Catalysed by 5-(carboxyamino)imidazole ribonucleotide mutase: purE (LOS86_11755).
1-(5-Phospho-D-ribosyl)-5-amino-4-imidazolecarboxylate <=> 1-(5'-Phosphoribosyl)-5-amino-4-(N-succinocarboxamide)-imidazole. ATP + 1-(5-Phospho-D-ribosyl)-5-amino-4-imidazolecarboxylate + L-Aspartate <=> ADP + Orthophosphate + 1-(5'-Phosphoribosyl)-5-amino-4-(N-succinocarboxamide)-imidazole (R04591, EC 6.3.2.6). Catalysed by phosphoribosylaminoimidazole-succinocarboxamide synthase: LOS86_04745.
1-(5'-Phosphoribosyl)-5-amino-4-(N-succinocarboxamide)-imidazole <=> 1-(5'-Phosphoribosyl)-5-amino-4-imidazolecarboxamide. 1-(5'-Phosphoribosyl)-5-amino-4-(N-succinocarboxamide)-imidazole <=> Fumarate + 1-(5'-Phosphoribosyl)-5-amino-4-imidazolecarboxamide (R04559, EC 4.3.2.2). Catalysed by adenylosuccinate lyase: purB (LOS86_05085).
1-(5'-Phosphoribosyl)-5-amino-4-imidazolecarboxamide <=> 1-(5'-Phosphoribosyl)-5-formamido-4-imidazolecarboxamide. 10-Formyltetrahydrofolate + 1-(5'-Phosphoribosyl)-5-amino-4-imidazolecarboxamide <=> Tetrahydrofolate + 1-(5'-Phosphoribosyl)-5-formamido-4-imidazolecarboxamide (R04560, EC 2.1.2.3). Catalysed by phosphoribosylaminoimidazolecarboxamide formyltransferase / IMP cyclohydrolase: purH.
2-Octaprenyl-6-methoxy-1,4-benzoquinone <=> 2-Octaprenyl-3-methyl-6-methoxy-1,4-benzoquinone. 2-Octaprenyl-6-methoxy-1,4-benzoquinone + S-Adenosyl-L-methionine <=> 2-Octaprenyl-3-methyl-6-methoxy-1,4-benzoquinone + S-Adenosyl-L-homocysteine (R04990). Catalysed by demethylmenaquinone methyltransferase / 2-methoxy-6-polyprenyl-1,4-benzoquinol methylase: ubiE.
(S)-3-Methyl-2-oxopentanoic acid + Enzyme N6-(lipoyl)lysine <=> [Dihydrolipoyllysine-residue (2-methylpropanoyl)transferase] S-(2-methylbutanoyl)dihydrolipoyllysine + CO2 (R04225, EC 1.2.4.4). Catalysed by 2-oxoisovalerate dehydrogenase E1 component: LOS86_07990.
Enzyme N6-(dihydrolipoyl)lysine + NAD+ <=> Enzyme N6-(lipoyl)lysine + NADH + H+ (R07618, EC 1.8.1.4). Catalysed by dihydrolipoyl dehydrogenase: lpdA.

Name of this pathway: Biosynthesis of secondary metabolites - Flavobacterium cyclinae
KEGG pathway fcc01110

## Modules complete in this genome
Tryptophan biosynthesis, chorismate => tryptophan (M00023)
C10-C20 isoprenoid biosynthesis, bacteria (M00364)
Histidine biosynthesis, PRPP => histidine (M00026)
Heme biosynthesis, plants and bacteria, glutamate => heme (M00121)
dTDP-L-Rha biosynthesis, Glc-1P => dTDP-L-Rha (M00793)
Zeaxanthin biosynthesis, lycopene => beta-carotene => zeaxanthin (M01045)

## Related pathways
Glycolysis / Gluconeogenesis; Citrate cycle (TCA cycle); Pentose phosphate pathway; Ubiquinone and other terpenoid-quinone biosynthesis; Arginine biosynthesis; Purine metabolism; Alanine, aspartate and glutamate metabolism; Glycine, serine and threonine metabolism; Monobactam biosynthesis; Cysteine and methionine metabolism; Valine, leucine and isoleucine degradation; Valine, leucine and isoleucine biosynthesis; Lysine biosynthesis; Histidine metabolism; Tryptophan metabolism; Phenylalanine, tyrosine and tryptophan biosynthesis; Novobiocin biosynthesis; Cyanoamino acid metabolism; Starch and sucrose metabolism; Streptomycin biosynthesis; Polyketide sugar unit biosynthesis; Acarbose and validamycin biosynthesis; Glycerophospholipid metabolism; alpha-Linolenic acid metabolism; Glyoxylate and dicarboxylate metabolism; Butanoate metabolism; Riboflavin metabolism; Pantothenate and CoA biosynthesis; Porphyrin metabolism; Terpenoid backbone biosynthesis; Carotenoid biosynthesis
